A KEGG organism pathway
Organism: Microbacterium triticisoli (Prokaryotes > Bacteria > Actinomycetota > Microbacterium)
Genes are placed on KEGG's reference pathway by orthology. The organism may not use every step.
Only part of this genome's gene assignments is listed here.

Reaction sequence 1 (genes listed for only part of it)
(1) Oxaloacetate + Acetyl-CoA => Citrate. Reaction R00351.
(2) Citrate => Isocitrate. Reaction R01325 then R01900 or R01324.
(3) Isocitrate => 2-Oxoglutarate. Isocitrate + NADP+ <=> Oxalosuccinate + NADPH + H+ (R01899, EC 1.1.1.42). Catalysed by isocitrate dehydrogenase: OED01_11745. Then: Oxalosuccinate <=> 2-Oxoglutarate + CO2 (R00268, EC 1.1.1.42). Catalysed by isocitrate dehydrogenase: OED01_11745. Alternatively: Isocitrate + NADP+ <=> 2-Oxoglutarate + CO2 + NADPH + H+ (R00267, EC 1.1.1.42). Catalysed by isocitrate dehydrogenase: OED01_11745.

Reaction sequence 2 (genes listed for only part of it)
(1) 3-Methyl-2-oxobutanoic acid + Acetyl-CoA => alpha-Isopropylmalate. alpha-Isopropylmalate + CoA <=> Acetyl-CoA + 3-Methyl-2-oxobutanoic acid + H2O (R01213, EC 2.3.3.13). Catalysed by 2-isopropylmalate synthase: leuA (OED01_08930).
(2) alpha-Isopropylmalate => (2R,3S)-3-Isopropylmalate. alpha-Isopropylmalate <=> 2-Isopropylmaleate + H2O (R03968, EC 4.2.1.33). Catalysed by 3-isopropylmalate/(R)-2-methylmalate dehydratase small subunit: leuD (OED01_06875). Then: (2R,3S)-3-Isopropylmalate <=> 2-Isopropylmaleate + H2O (R04001, EC 4.2.1.33). Catalysed by 3-isopropylmalate/(R)-2-methylmalate dehydratase small subunit: leuD.
(3) (2R,3S)-3-Isopropylmalate => 4-Methyl-2-oxopentanoate. Reaction R04426 then R01652.

Further reactions
  Pyruvate => (S)-2-Acetolactate. (S)-2-Acetolactate + CO2 <=> 2 Pyruvate (R00226, EC 2.2.1.6). Catalysed by acetolactate synthase I/III small subunit: ilvN (OED01_06715).
  2-Oxobutanoate => (S)-2-Aceto-2-hydroxybutanoate. Pyruvate + 2-Oxobutanoate <=> (S)-2-Aceto-2-hydroxybutanoate + CO2 (R08648, EC 2.2.1.6). Catalysed by acetolactate synthase I/III small subunit: ilvN.
  N-Acetyl-L-glutamate => N-Acetyl-L-glutamate 5-phosphate. ATP + N-Acetyl-L-glutamate <=> ADP + N-Acetyl-L-glutamate 5-phosphate (R02649, EC 2.7.2.8). Catalysed by acetylglutamate kinase: argB (OED01_10350).
  N-Acetyl-L-glutamate 5-phosphate => N-Acetyl-L-glutamate 5-semialdehyde. N-Acetyl-L-glutamate 5-semialdehyde + Orthophosphate + NADP+ <=> N-Acetyl-L-glutamate 5-phosphate + NADPH + H+ (R03443, EC 1.2.1.38). Catalysed by N-acetyl-gamma-glutamyl-phosphate reductase: argC (OED01_10360).
  (R)-2-Methylmalate => 2-Methylmaleate. (R)-2-Methylmalate <=> 2-Methylmaleate + H2O (R03896, EC 4.2.1.35). Catalysed by 3-isopropylmalate/(R)-2-methylmalate dehydratase small subunit: leuD.
  2-Methylmaleate => D-erythro-3-Methylmalate. 2-Methylmaleate + H2O <=> D-erythro-3-Methylmalate (R03898, EC 4.2.1.35). Catalysed by 3-isopropylmalate/(R)-2-methylmalate dehydratase small subunit: leuD.
  2-Oxoglutarate <=> L-Glutamate. L-Alanine + 2-Oxoglutarate <=> Pyruvate + L-Glutamate (R00258, EC 2.6.1.2). Catalysed by alanine-synthesizing transaminase: OED01_05730.
  2-Oxoglutarate => Succinyl-CoA. 2-Oxoglutarate + CoA + NAD+ <=> Succinyl-CoA + CO2 + NADH + H+ (R08549, EC 1.2.1.105). Catalysed by dihydrolipoyl dehydrogenase: lpdA (OED01_07585), lpdA (OED01_10030).
  2-Oxoadipate => Glutaryl-CoA. 2-Oxoadipate + CoA + NAD+ <=> Glutaryl-CoA + CO2 + NADH + H+ (R01933, EC 1.2.1.-). Catalysed by dihydrolipoyl dehydrogenase: lpdA.
  Pyruvate => Acetyl-CoA. Pyruvate + CoA + NAD+ <=> Acetyl-CoA + CO2 + NADH + H+ (R00209, EC 1.2.1.104). Catalysed by pyruvate dehydrogenase E1 component: aceE (OED01_07480); dihydrolipoyl dehydrogenase: lpdA; pyruvate dehydrogenase E2 component (dihydrolipoyllysine-residue acetyltransferase): sucB (OED01_07580).
  3-Methyl-2-oxobutanoic acid => 2-Methylpropanoyl-CoA. 3-Methyl-2-oxobutanoic acid + CoA + NAD+ <=> 2-Methylpropanoyl-CoA + CO2 + NADH + H+ (R01210, EC 1.2.1.25). Catalysed by 2-oxoisovalerate dehydrogenase E1 component subunit alpha: pdhA (OED01_00300), pdhA (OED01_08570); dihydrolipoyl dehydrogenase: lpdA.
  (S)-3-Methyl-2-oxopentanoic acid => (S)-2-Methylbutanoyl-CoA. (S)-3-Methyl-2-oxopentanoic acid + CoA + NAD+ <=> (S)-2-Methylbutanoyl-CoA + CO2 + NADH + H+ (R03171, EC 1.2.1.25). Catalysed by 2-oxoisovalerate dehydrogenase E1 component subunit alpha: pdhA; dihydrolipoyl dehydrogenase: lpdA.
  alpha-Isopropylmalate => (2R,3S)-3-Isopropylmalate. (2R,3S)-3-Isopropylmalate <=> alpha-Isopropylmalate (R10170, EC 4.2.1.33). Catalysed by 3-isopropylmalate/(R)-2-methylmalate dehydratase small subunit: leuD.
  4-Methyl-2-oxopentanoate => 3-Methylbutanoyl-CoA. 4-Methyl-2-oxopentanoate + CoA + NAD+ <=> 3-Methylbutanoyl-CoA + CO2 + NADH + H+ (R01651, EC 1.2.1.25). Catalysed by 2-oxoisovalerate dehydrogenase E1 component subunit alpha: pdhA; dihydrolipoyl dehydrogenase: lpdA.

Name of this pathway: 2-Oxocarboxylic acid metabolism - Microbacterium triticisoli
KEGG pathway mimz01210
Class: Pathway map

Modules complete in this genome
  Citrate cycle, first carbon oxidation, oxaloacetate => 2-oxoglutarate (M00010)
  Citrate cycle, second carbon oxidation, 2-oxoglutarate => oxaloacetate (M00011)
  Leucine biosynthesis, 2-oxoisovalerate => 2-oxoisocaproate (M00432)
  Pyruvate oxidation, pyruvate => acetyl-CoA (M00307)
